Benzoate degradation in Clostridium kluyveri (strain ATCC 8527 / DSM 555 / NCIMB 10680)
Subsystem of Path2Models BMID000000142017, a genome-scale metabolic model of Clostridium kluyveri (strain ATCC 8527 / DSM 555 / NCIMB 10680). It holds 7 reactions and 13 genes.
The model assigns no subsystems; reactions are grouped by the KEGG pathway of their KEGG reaction, so a group may be only a fragment of its pathway. Arrows are two-way because the pipeline did not curate directions.

- CoA + acetoacetyl-CoA(4-) <-> 2 acetyl-CoA(4-) in the intracellular. Acetyl-CoA:acetyl-CoA C-acetyltransferase (EC 2.3.1.16, 2.3.1.9), encoded by CKL_3696 or CKL_3697 or CKL_3698. KEGG R00238.
- CoA + 3-oxopimeloyl-CoA(5-) <-> acetyl-CoA(4-) + glutaryl-CoA(5-) in the intracellular. R05586 (EC 2.3.1.-), encoded by CKL_3167. KEGG R05586.
- H(+) + NADH(2-) + acetyl-CoA(4-) <-> CoA + acetaldehyde + NAD(+) in the intracellular. acetaldehyde:NAD+ oxidoreductase (CoA-acetylating) (EC 1.2.1.10), encoded by CKL_1614 or MetaCyc_GJF1_1074_MONOMER or MetaCyc_GJF1_1076_MONOMER. KEGG R00228.
- H(+) + 2-(carboxylatomethyl)-5-oxo-2,5-dihydro-2-furoate(2-) <-> CO(2) + 5-oxo-4,5-dihydro-2-furylacetate in the intracellular. 4-Carboxymuconolactone carboxy-lyase (EC 4.1.1.44), encoded by CKL_2503. KEGG R03470.
- H(+) + trans-glutaconyl-CoA <-> CO(2) + crotonoyl-CoA(4-) in the intracellular. Glutaconyl-1-CoA carboxy-lyase (EC 1.3.8.6, 4.1.1.70), no gene assigned. KEGG R03028.
- H2O + crotonoyl-CoA(4-) <-> (S)-3-hydroxybutanoyl-CoA(4-) in the intracellular. (S)-3-Hydroxybutanoyl-CoA hydro-lyase (EC 4.2.1.-, 4.2.1.116, 4.2.1.17, 4.2.1.55), encoded by CKL_0454 or CKL_2527 or MetaCyc_GJF1_454_MONOMER. KEGG R03026.
- H(+) + acetoacetyl-CoA(4-) + NADPH <-> (S)-3-hydroxybutanoyl-CoA(4-) + NADP(+) in the intracellular. (S)-3-Hydroxybutanoyl-CoA:NADP+ oxidoreductase (EC 1.1.1.157, 1.1.1.35), encoded by CKL_0458 or CKL_2795. KEGG R01976.